Galactose metabolism in an organism or community that the file does not name
Subsystem of GCF_020709385.1 (pascalaldo/bigg_models_data), a genome-scale metabolic model of an organism or community that the file does not name. It holds 4 reactions and 4 genes.
The model file names no subsystems; reactions are grouped by the subsystem or pathway that their identifiers have in BiGG, VMH, KEGG or MetaCyc, so a group may be only a fragment of its pathway.

1. Galactose-6-phosphate isomerase (GAL6PI)
   D-Galactose 6-phosphate <-> D-Tagatose 6-phosphate  (cytosol)
   Genes: CLOINNGCF_020709385_01565

2. CT6PT
   CTP + D-Tagatose 6-phosphate -> CDP + H+ + D-Tagatose 1,6-biphosphate  (cytosol)
   Genes: CLOINNGCF_020709385_17530

3. UT6PT
   D-Tagatose 6-phosphate + UTP -> H+ + D-Tagatose 1,6-biphosphate + UDP  (cytosol)
   Genes: CLOINNGCF_020709385_17530

4. Aldose 1-epimerase (galactose) (GALM2), EC 5.1.3.3
   Beta D-Galactose -> D-Galactose  (cytosol)
   Genes: CLOINNGCF_020709385_16350 or CLOINNGCF_020709385_19895

Genes: CLOINNGCF_020709385_17530, CLOINNGCF_020709385_01565, CLOINNGCF_020709385_16350, CLOINNGCF_020709385_19895